Pathway: Metabolic pathways - Enterobacter lignolyticus SCF1 (part 7 of 10)
KEGG pathway esc01100
Organism: Enterobacter lignolyticus SCF1 (Prokaryotes > Bacteria > Enterobacteria > Pluralibacter)
The steps and any description are KEGG's general ones. This genome's genes are matched to them by orthology.

## Further reactions
Pectin <=> Pectate. Pectin + n H2O <=> n Methanol + Pectate (R02362, EC 3.1.1.11). Catalysed by pectinesterase: Entcl_3059.
L-Ornithine <=> D-Ornithine (R00672, EC 5.1.1.10). Catalysed by amino-acid racemase: Entcl_0886.
L-Arogenate <=> L-Phenylalanine. L-Arogenate <=> L-Phenylalanine + H2O + CO2 (R00691, EC 4.2.1.51). Catalysed by chorismate mutase / prephenate dehydratase: Entcl_1153.
N-Acetyl-D-glucosamine <=> N-Acetyl-D-glucosamine 6-phosphate. ATP + N-Acetyl-D-glucosamine <=> ADP + N-Acetyl-D-glucosamine 6-phosphate (R01201, EC 2.7.1.59). Catalysed by N-acetylglucosamine kinase: Entcl_0566, Entcl_2673.
L-Ornithine <=> Putrescine. L-Ornithine <=> Putrescine + CO2 (R00670, EC 4.1.1.17). Catalysed by ornithine decarboxylase: Entcl_0780, Entcl_3124.
UDP-glucuronate <=> UDP-D-galacturonate (R01385, EC 5.1.3.6). Catalysed by UDP-glucuronate 4-epimerase: Entcl_1666.
Hexadecanoic acid <=> Palmitoyl-CoA. ATP + Hexadecanoic acid + CoA <=> AMP + Palmitoyl-CoA + Diphosphate (R01280, EC 6.2.1.3). Catalysed by long-chain-fatty-acid---CoA ligase: Entcl_1987.
Ubiquinone + NADH + H+ => Ubiquinol + NAD+. Ubiquinone + NADH + H+ + 4 H+ <=> Ubiquinol + NAD+ + 4 H+ (R11945, EC 7.1.1.2). Catalysed by NADH-quinone oxidoreductase subunit A: Entcl_1441; NADH-quinone oxidoreductase subunit B: Entcl_1442; NADH-quinone oxidoreductase subunit E: Entcl_1444; NADH-quinone oxidoreductase subunit F: Entcl_1445; NADH-quinone oxidoreductase subunit G: Entcl_1446; NADH-quinone oxidoreductase subunit H: Entcl_1447; NADH-quinone oxidoreductase subunit I: Entcl_1448; NADH-quinone oxidoreductase subunit J: Entcl_1449; NADH-quinone oxidoreductase subunit K: Entcl_1450; NADH-quinone oxidoreductase subunit L: Entcl_1451; NADH-quinone oxidoreductase subunit M: Entcl_1452; NADH-quinone oxidoreductase subunit N: Entcl_1453; NADH-quinone oxidoreductase subunit C/D: subunit, Entcl_1443.
D-Ribose 5-phosphate <=> 5-Phospho-alpha-D-ribose 1-diphosphate. ATP + D-Ribose 5-phosphate <=> AMP + 5-Phospho-alpha-D-ribose 1-diphosphate (R01049, EC 2.7.6.1). Catalysed by ribose-phosphate pyrophosphokinase: Entcl_2042.
2-Oxoadipate <=> Glutaryl-CoA. 2-Oxoadipate + CoA + NAD+ <=> Glutaryl-CoA + CO2 + NADH + H+ (R01933, EC 1.2.1.-). Catalysed by dihydrolipoyl dehydrogenase: Entcl_3612; 2-oxoglutarate dehydrogenase E2 component (dihydrolipoamide succinyltransferase): Entcl_3100.
Malonyl-[acyl-carrier protein] + Hexadecanoyl-[acp] <=> 3-Oxostearoyl-[acp]. Hexadecanoyl-[acp] + Malonyl-[acyl-carrier protein] <=> 3-Oxostearoyl-[acp] + Acyl-carrier protein + CO2 (R07762, EC 2.3.1.179, 2.3.1.41). Catalysed by 3-oxoacyl-[acyl-carrier-protein] synthase I: Entcl_0258, Entcl_1402; 3-oxoacyl-[acyl-carrier-protein] synthase II: Entcl_0255, Entcl_2698.
3-Oxostearoyl-[acp] <=> (3R)-3-Hydroxyoctadecanoyl-[acyl-carrier protein]. 3-Oxostearoyl-[acp] + NADPH + H+ <=> (3R)-3-Hydroxyoctadecanoyl-[acyl-carrier protein] + NADP+ (R07763, EC 1.1.1.100). Catalysed by 3-oxoacyl-[acyl-carrier protein] reductase: Entcl_0256, Entcl_0658, Entcl_2700, Entcl_3468.
(3R)-3-Hydroxyoctadecanoyl-[acyl-carrier protein] <=> (2E)-Octadecenoyl-[acp]. (3R)-3-Hydroxyoctadecanoyl-[acyl-carrier protein] <=> (2E)-Octadecenoyl-[acp] + H2O (R07764, EC 2.3.1.-, 4.2.1.-). Catalysed by 3-hydroxyacyl-[acyl-carrier-protein] dehydratase: Entcl_2818, Entcl_3557.
(2E)-Octadecenoyl-[acp] <=> Octadecanoyl-[acyl-carrier protein]. (2E)-Octadecenoyl-[acp] + NADH + H+ <=> Octadecanoyl-[acyl-carrier protein] + NAD+ (R07765, EC 1.3.1.9). Catalysed by enoyl-[acyl-carrier protein] reductase I: Entcl_2497.
Octanoic acid <=> [Lipoyl-carrier protein E2]-N6-octanoyl-L-lysine. ATP + Octanoic acid + Lipoyl-carrier protein E2 <=> [Lipoyl-carrier protein E2]-N6-octanoyl-L-lysine + AMP + Diphosphate (R12429, EC 6.3.1.20). Catalysed by lipoate---protein ligase: Entcl_3747.
Retinol <=> Retinal. Retinol + NAD+ <=> Retinal + NADH + H+ (R02124, EC 1.1.1.1). Catalysed by S-(hydroxymethyl)glutathione dehydrogenase / alcohol dehydrogenase: Entcl_2245.
CoA <=> Acyl-carrier protein. CoA + Apo-[acyl-carrier protein] <=> Adenosine 3',5'-bisphosphate + Acyl-carrier protein (R01625, EC 2.7.8.7, 2.7.8.-). Catalysed by holo-[acyl-carrier protein] synthase: Entcl_1184; enterobactin synthetase component D / holo-[acyl-carrier protein] synthase: Entcl_3212; 4'-phosphopantetheinyl transferase: Entcl_0254.
Acyl-carrier protein <=> Pantetheine 4'-phosphate. Acyl-carrier protein + H2O <=> Pantetheine 4'-phosphate + Apo-[acyl-carrier protein] (R01623, EC 3.1.4.14). Catalysed by acyl carrier protein phosphodiesterase: Entcl_3410.
Pantetheine 4'-phosphate <=> Dephospho-CoA. Dephospho-CoA + H2O <=> Pantetheine 4'-phosphate + AMP (R03036, EC 3.6.1.9). Catalysed by nucleoside triphosphate diphosphatase: Entcl_0933.
Acetoacetyl-CoA <=> (S)-3-Hydroxybutanoyl-CoA. (S)-3-Hydroxybutanoyl-CoA + NADP+ <=> Acetoacetyl-CoA + NADPH + H+ (R01976, EC 1.1.1.157). Catalysed by 3-hydroxybutyryl-CoA dehydrogenase: Entcl_2415.
(S)-3-Hydroxybutanoyl-CoA <=> (R)-3-Hydroxybutanoyl-CoA (R03276, EC 5.1.2.3). Catalysed by 3-hydroxyacyl-CoA dehydrogenase / enoyl-CoA hydratase / 3-hydroxybutyryl-CoA epimerase: Entcl_1392; 3-hydroxyacyl-CoA dehydrogenase / enoyl-CoA hydratase / 3-hydroxybutyryl-CoA epimerase / enoyl-CoA isomerase: Entcl_4192.
Crotonoyl-CoA <=> Butanoyl-CoA. Butanoyl-CoA + NAD+ <=> Crotonoyl-CoA + NADH + H+ (R01171, EC 1.3.1.44). Catalysed by enoyl-[acyl-carrier protein] reductase / trans-2-enoyl-CoA reductase (NAD+): Entcl_2163.
3-Oxopropanoate <=> beta-Alanine. beta-Alanine + 2-Oxoglutarate <=> 3-Oxopropanoate + L-Glutamate (R00908, EC 2.6.1.19). Catalysed by 4-aminobutyrate aminotransferase: Entcl_0285.
Propanoyl-CoA <=> Propanoyl phosphate. Propanoyl-CoA + Orthophosphate <=> Propanoyl phosphate + CoA (R00921, EC 2.3.1.222, 2.3.1.8). Catalysed by phosphate acetyltransferase: Entcl_1432; phosphate propanoyltransferase: Entcl_1750.
Propanoyl-CoA <=> (S)-Methylmalonyl-CoA. (S)-Methylmalonyl-CoA <=> Propanoyl-CoA + CO2 (R00923, EC 4.1.1.-). Catalysed by methylmalonyl-CoA decarboxylase: Entcl_0835.
Propanoyl-CoA <=> 2-Methylacetoacetyl-CoA. Propanoyl-CoA + Acetyl-CoA <=> CoA + 2-Methylacetoacetyl-CoA (R00927, EC 2.3.1.16). Catalysed by acetyl-CoA acyltransferase: Entcl_1391, Entcl_4193.
Propanoyl-CoA <=> Succinyl-CoA. Propanoyl-CoA + Succinate <=> Succinyl-CoA + Propanoate (R11773, EC 2.8.3.27). Catalysed by propionyl-CoA:succinyl-CoA transferase: Entcl_0834.
2,5-Dichloro-4-oxohex-2-enedioate <=> 2,5-Dichloro-carboxymethylenebut-2-en-4-olide. 2,5-Dichloro-carboxymethylenebut-2-en-4-olide + H2O <=> 2,5-Dichloro-4-oxohex-2-enedioate (R06835, EC 3.1.1.45). Catalysed by carboxymethylenebutenolidase: Entcl_4206.
Fumarate <=> L-Aspartate. L-Aspartate <=> Fumarate + Ammonia (R00490, EC 4.3.1.1). Catalysed by aspartate ammonia-lyase: Entcl_4014.
L-Glutamate <=> L-Glutamine. L-Glutamine + H2O <=> L-Glutamate + Ammonia (R00256, EC 3.5.1.2, 6.3.5.5). Catalysed by glutaminase: Entcl_1728, Entcl_2289; carbamoyl-phosphate synthase large subunit: Entcl_3684; carbamoyl-phosphate synthase small subunit: Entcl_3685.
2-Oxoglutaramate <=> 2-Oxoglutarate. 2-Oxoglutaramate + H2O <=> 2-Oxoglutarate + Ammonia (R00269, EC 3.5.1.3). Catalysed by omega-amidase: Entcl_3509.
L-Glutamate <=> D-Glutamate (R00260, EC 5.1.1.3). Catalysed by glutamate racemase: Entcl_4273.
2-Oxoglutarate <=> L-Glutamate. 2 L-Glutamate + NADP+ <=> L-Glutamine + 2-Oxoglutarate + NADPH + H+ (R00114, EC 1.4.1.13). Catalysed by glutamate synthase (NADPH) large chain: Entcl_0485; glutamate synthase (NADPH) small chain: Entcl_0484.
L-Glutamate <=> (S)-1-Pyrroline-5-carboxylate. (S)-1-Pyrroline-5-carboxylate + NAD+ + 2 H2O <=> L-Glutamate + NADH + H+ (R00707, EC 1.2.1.88). Catalysed by RHH-type transcriptional regulator, proline utilization regulon repressor / proline dehydrogenase / delta 1-pyrroline-5-carboxylate dehydrogenase: Entcl_2765.
2-Oxoglutarate <=> L-Glutamate. L-Glutamate + NAD+ + H2O <=> 2-Oxoglutarate + Ammonia + NADH + H+ (R00243, EC 1.4.1.3). Catalysed by glutamate dehydrogenase (NAD(P)+): Entcl_2279.
Glyoxylate <=> 2-Hydroxy-3-oxopropanoate. 2 Glyoxylate <=> 2-Hydroxy-3-oxopropanoate + CO2 (R00013, EC 4.1.1.47). Catalysed by tartronate-semialdehyde synthase: Entcl_3497.
Glyoxylate <=> Glycolate. Glycolate + NADP+ <=> Glyoxylate + NADPH + H+ (R00465, EC 1.1.1.79). Catalysed by glyoxylate/hydroxypyruvate/2-ketogluconate reductase: Entcl_0187; glyoxylate/hydroxypyruvate reductase: Entcl_2748.
(4R)-4-Hydroxy-2-oxoglutarate <=> L-erythro-4-Hydroxyglutamate. L-erythro-4-Hydroxyglutamate + 2-Oxoglutarate <=> (4R)-4-Hydroxy-2-oxoglutarate + L-Glutamate (R05052, EC 2.6.1.1). Catalysed by aspartate aminotransferase: Entcl_2857.
L-erythro-4-Hydroxyglutamate <=> L-1-Pyrroline-3-hydroxy-5-carboxylate. L-1-Pyrroline-3-hydroxy-5-carboxylate + NAD+ + 2 H2O <=> L-erythro-4-Hydroxyglutamate + NADH + H+ (R04444, EC 1.2.1.88). Catalysed by RHH-type transcriptional regulator, proline utilization regulon repressor / proline dehydrogenase / delta 1-pyrroline-5-carboxylate dehydrogenase: Entcl_2765.
L-erythro-4-Hydroxyglutamate <=> L-1-Pyrroline-3-hydroxy-5-carboxylate. L-1-Pyrroline-3-hydroxy-5-carboxylate + NADP+ + 2 H2O <=> L-erythro-4-Hydroxyglutamate + NADPH + H+ (R04445, EC 1.2.1.88). Catalysed by RHH-type transcriptional regulator, proline utilization regulon repressor / proline dehydrogenase / delta 1-pyrroline-5-carboxylate dehydrogenase: Entcl_2765.
L-erythro-4-Hydroxyglutamate <=> L-4-Hydroxyglutamate semialdehyde. L-erythro-4-Hydroxyglutamate + NADH + H+ <=> L-4-Hydroxyglutamate semialdehyde + NAD+ + H2O (R05051, EC 1.2.1.88). Catalysed by RHH-type transcriptional regulator, proline utilization regulon repressor / proline dehydrogenase / delta 1-pyrroline-5-carboxylate dehydrogenase: Entcl_2765.
Glycolaldehyde <=> Glycolate. Glycolaldehyde + NAD+ + H2O <=> Glycolate + NADH + H+ (R01333, EC 1.2.1.21). Catalysed by lactaldehyde dehydrogenase / glycolaldehyde dehydrogenase: Entcl_2233.
Pyridoxine <=> Pyridoxine phosphate. ATP + Pyridoxine <=> ADP + Pyridoxine phosphate (R01909, EC 2.7.1.35). Catalysed by pyridoxine kinase: Entcl_1336, Entcl_2194.
Hydroxypyruvate <=> 2-Hydroxy-3-oxopropanoate (R01394, EC 5.3.1.22). Catalysed by hydroxypyruvate isomerase: Entcl_3498.
Glycine <=> L-Threonine. L-Threonine <=> Glycine + Acetaldehyde (R00751, EC 4.1.2.48). Catalysed by threonine aldolase: Entcl_2920.
L-Threonine <=> L-2-Amino-3-oxobutanoic acid. L-Threonine + NAD+ <=> L-2-Amino-3-oxobutanoic acid + NADH + H+ (R01465, EC 1.1.1.103). Catalysed by threonine 3-dehydrogenase: Entcl_0125.
Ammonia <=> Hydroxylamine. Ammonia + NAD+ + H2O <=> Hydroxylamine + NADH + H+ (R00143, EC 1.7.99.1). Catalysed by hydroxylamine reductase: Entcl_2917.
Ammonia <=> Carbamoyl phosphate. ATP + Ammonia + HCO3- <=> ADP + Carbamoyl phosphate + H2O (R00150, EC 2.7.2.2). Catalysed by carbamate kinase: Entcl_0076, Entcl_2788, Entcl_3900.
L-Aspartate <=> D-Aspartate (R00491, EC 5.1.1.13). Catalysed by aspartate racemase: Entcl_4331.
Pyruvate <=> (S)-Lactate. (S)-Lactate + 2 Ferricytochrome c <=> Pyruvate + 2 Ferrocytochrome c + 2 H+ (R00196, EC 1.1.2.3). Catalysed by L-lactate dehydrogenase (cytochrome): Entcl_0138.
Acetate <=> Acetyl adenylate. ATP + Acetate <=> Diphosphate + Acetyl adenylate (R00316, EC 6.2.1.1). Catalysed by acetyl-CoA synthetase: Entcl_4090.
Acetyl adenylate <=> Acetyl-CoA. Acetyl adenylate + CoA <=> AMP + Acetyl-CoA (R00236, EC 6.2.1.1). Catalysed by acetyl-CoA synthetase: Entcl_4090.
Acetaldehyde <=> Acetate. Acetaldehyde + NAD+ + H2O <=> Acetate + NADH + H+ (R00710, EC 1.2.1.3). Catalysed by aldehyde dehydrogenase (NAD+): Entcl_0755.
Acetaldehyde <=> Acetate. Acetaldehyde + NADP+ + H2O <=> Acetate + NADPH + H+ (R00711, EC 1.2.1.-). Catalysed by aldehyde dehydrogenase: Entcl_2778.
Acetaldehyde <=> Phosphonoacetaldehyde. Phosphonoacetaldehyde + H2O <=> Acetaldehyde + Orthophosphate (R00747, EC 3.11.1.1). Catalysed by phosphonoacetaldehyde hydrolase: Entcl_0042.
Methylphosphonate <=> alpha-D-Ribose 1-methylphosphonate 5-triphosphate. ATP + Methylphosphonate <=> alpha-D-Ribose 1-methylphosphonate 5-triphosphate + Adenine (R10185, EC 2.7.8.37). Catalysed by alpha-D-ribose 1-methylphosphonate 5-triphosphate synthase subunit PhnL: Entcl_4073; alpha-D-ribose 1-methylphosphonate 5-triphosphate synthase subunit PhnI: Entcl_4070; alpha-D-ribose 1-methylphosphonate 5-triphosphate synthase subunit PhnH: Entcl_4069; alpha-D-ribose 1-methylphosphonate 5-triphosphate synthase subunit PhnG: Entcl_4068.
alpha-D-Ribose 1-methylphosphonate 5-triphosphate <=> alpha-D-Ribose 1-methylphosphonate 5-phosphate. alpha-D-Ribose 1-methylphosphonate 5-triphosphate + H2O <=> alpha-D-Ribose 1-methylphosphonate 5-phosphate + Diphosphate (R10186, EC 3.6.1.63). Catalysed by alpha-D-ribose 1-methylphosphonate 5-triphosphate diphosphatase: Entcl_4074.
alpha-D-Ribose 1-methylphosphonate 5-phosphate <=> alpha-D-Ribose 1,2-cyclic phosphate 5-phosphate. alpha-D-Ribose 1-methylphosphonate 5-phosphate + S-Adenosyl-L-methionine + Reduced acceptor <=> alpha-D-Ribose 1,2-cyclic phosphate 5-phosphate + Methane + L-Methionine + 5'-Deoxyadenosine + Acceptor (R10204, EC 4.7.1.1). Catalysed by alpha-D-ribose 1-methylphosphonate 5-phosphate C-P lyase: Entcl_4071.
alpha-D-Ribose 1,2-cyclic phosphate 5-phosphate <=> D-Ribose 1,5-bisphosphate. alpha-D-Ribose 1,2-cyclic phosphate 5-phosphate + H2O <=> D-Ribose 1,5-bisphosphate (R10205, EC 3.1.4.55). Catalysed by phosphoribosyl 1,2-cyclic phosphate phosphodiesterase: Entcl_4077.
D-Ribose 1,5-bisphosphate <=> 5-Phospho-alpha-D-ribose 1-diphosphate. D-Ribose 1,5-bisphosphate + ATP <=> 5-Phospho-alpha-D-ribose 1-diphosphate + ADP (R06836, EC 2.7.4.23). Catalysed by ribose 1,5-bisphosphokinase: Entcl_4075.
Methylglyoxal <=> Pyruvate. Methylglyoxal + NAD+ + H2O <=> Pyruvate + NADH + H+ (R00203, EC 1.2.1.22). Catalysed by lactaldehyde dehydrogenase / glycolaldehyde dehydrogenase: Entcl_2233.
Acetyl phosphate <=> Acetate. Acetyl phosphate + H2O <=> Acetate + Orthophosphate (R00317, EC 3.6.1.7). Catalysed by acylphosphatase: Entcl_2829.
Pyruvate <=> Acetyl-CoA. Acetyl-CoA + Formate <=> CoA + Pyruvate (R00212, EC 2.3.1.54). Catalysed by formate C-acetyltransferase: Entcl_0584, Entcl_2880.
Pyruvate <=> (R)-Lactate. (R)-Lactate + NAD+ <=> Pyruvate + NADH + H+ (R00704, EC 1.1.1.28). Catalysed by D-lactate dehydrogenase (quinone): Entcl_1569; D-lactate dehydrogenase: Entcl_2431.
Pyruvate <=> L-Cysteine. L-Cysteine + H2O <=> Hydrogen sulfide + Pyruvate + Ammonia (R00782, EC 4.4.1.1, 4.4.1.13). Catalysed by cystathionine gamma-lyase: Entcl_0641; cysteine-S-conjugate beta-lyase: Entcl_0742, Entcl_2030; cysteine-S-conjugate beta-lyase: Entcl_0554, Entcl_2208.
L-Cystine <=> Thiocysteine. L-Cystine + H2O <=> Pyruvate + Ammonia + Thiocysteine (R02408, EC 4.4.1.1, 4.4.1.13). Catalysed by cystathionine gamma-lyase: Entcl_0641; cysteine-S-conjugate beta-lyase: Entcl_0742, Entcl_2030; cysteine-S-conjugate beta-lyase: Entcl_0554, Entcl_2208.
L-Cysteate <=> 3-Sulfopyruvate. L-Cysteate + 2-Oxoglutarate <=> 3-Sulfopyruvate + L-Glutamate (R02433, EC 2.6.1.1). Catalysed by aspartate aminotransferase: Entcl_2857.
D-Alanine <=> D-Alanyl-D-alanine. ATP + 2 D-Alanine <=> ADP + Orthophosphate + D-Alanyl-D-alanine (R01150, EC 6.3.2.4). Catalysed by D-alanine-D-alanine ligase: Entcl_3433, Entcl_3634.
D-Alanine <=> O-D-Alanyl-poly(ribitol phosphate). ATP + D-Alanine + Poly(ribitol phosphate) <=> AMP + Diphosphate + O-D-Alanyl-poly(ribitol phosphate) (R02718, EC 6.1.1.13). Catalysed by D-alanine--poly(phosphoribitol) ligase subunit 1: Entcl_0770; D-alanine--poly(phosphoribitol) ligase subunit 2: Entcl_0769.
Pyruvate <=> Mercaptopyruvate. Mercaptopyruvate + Thioredoxin <=> Hydrogen sulfide + Pyruvate + Thioredoxin disulfide (R03105, EC 2.8.1.2). Catalysed by thiosulfate/3-mercaptopyruvate sulfurtransferase: Entcl_1228.
L-Cysteine <=> D-Cysteine (R00903, EC 5.1.1.10). Catalysed by amino-acid racemase: Entcl_0886.
D-Cysteine <=> Pyruvate. D-Cysteine + H2O <=> Hydrogen sulfide + Ammonia + Pyruvate (R01874, EC 4.4.1.15). Catalysed by D-cysteine desulfhydrase: Entcl_1822.
Pyruvate <=> Acetate. Pyruvate + Ubiquinone + H2O <=> Acetate + Ubiquinol + CO2 (R03145, EC 1.2.5.1). Catalysed by pyruvate dehydrogenase (quinone): Entcl_2919.
3-Sulfinylpyruvate <=> 3-Sulfino-L-alanine. 3-Sulfino-L-alanine + 2-Oxoglutarate <=> 3-Sulfinylpyruvate + L-Glutamate (R02619, EC 2.6.1.1). Catalysed by aspartate aminotransferase: Entcl_2857.
L-Cysteine + [Enzyme]-cysteine <=> [Enzyme]-S-sulfanylcysteine. [Enzyme]-cysteine + L-Cysteine <=> [Enzyme]-S-sulfanylcysteine + L-Alanine (R07460, EC 2.8.1.7). Catalysed by cysteine desulfurase: Entcl_1219.
Pyruvate <=> (R)-Lactate. (R)-Lactate + Quinone <=> Pyruvate + Hydroquinone (R11591, EC 1.1.5.12). Catalysed by D-lactate dehydrogenase (quinone): Entcl_1569.
Mercaptopyruvate <=> L-Cysteine. L-Cysteine + 2-Oxoglutarate <=> Mercaptopyruvate + Glutamate (R00896, EC 2.6.1.1). Catalysed by aspartate aminotransferase: Entcl_2857.
Methylglyoxal <=> Hydroxyacetone. Methylglyoxal + NADPH + H+ <=> Hydroxyacetone + NADP+ (R02528, EC 1.1.1.-). Catalysed by NADP-dependent alcohol dehydrogenase: Entcl_0739.
Phosphoenolpyruvate <=> Pyruvate. Nucleoside triphosphate + Pyruvate <=> NDP + Phosphoenolpyruvate (R02320, EC 2.7.1.40). Catalysed by pyruvate kinase: Entcl_1936, Entcl_2127.
Oxaloacetate <=> L-Aspartate. L-Aspartate + H2O + Oxygen <=> Oxaloacetate + Ammonia + Hydrogen peroxide (R00357, EC 1.4.3.16). Catalysed by L-aspartate oxidase: Entcl_1173.
L-Threonine <=> L-Threonine O-3-phosphate. L-Threonine + ATP <=> L-Threonine O-3-phosphate + ADP (R06531, EC 2.7.1.177). Catalysed by L-threonine kinase: Entcl_1739.
L-Threonine O-3-phosphate <=> D-1-Aminopropan-2-ol O-phosphate. L-Threonine O-3-phosphate <=> D-1-Aminopropan-2-ol O-phosphate + CO2 (R06530, EC 4.1.1.81). Catalysed by threonine-phosphate decarboxylase: Entcl_1737.
2-Oxoglutarate <=> Succinyl-CoA. 2-Oxoglutarate + CoA + NAD+ <=> Succinyl-CoA + CO2 + NADH + H+ (R08549, EC 1.2.1.105). Catalysed by 2-oxoglutarate dehydrogenase E1 component: Entcl_3101; dihydrolipoyl dehydrogenase: Entcl_3612; 2-oxoglutarate dehydrogenase E2 component (dihydrolipoamide succinyltransferase): Entcl_3100.
D-Glutamate <=> D-Glutamine. D-Glutamine + H2O <=> D-Glutamate + Ammonia (R01579, EC 3.5.1.2). Catalysed by glutaminase: Entcl_1728, Entcl_2289.
L-Glutamine <=> D-Glutamine (R00579, EC 5.1.1.10). Catalysed by amino-acid racemase: Entcl_0886.
Long-chain acyl-[acyl-carrier protein] <=> 5'-Methylthioadenosine. Acyl-[acyl-carrier protein] + S-Adenosyl-L-methionine <=> Acyl-carrier protein + 5'-Methylthioadenosine + N-Acyl-L-homoserine lactone (R08940, EC 2.3.1.184). Catalysed by acyl homoserine lactone synthase: Entcl_2036.
Succinate semialdehyde <=> 2,4-Dihydroxyhept-2-enedioate. Succinate semialdehyde + Pyruvate <=> 2,4-Dihydroxyhept-2-enedioate (R01647, EC 4.1.2.52). Catalysed by 4-hydroxy-2-oxoheptanedioate aldolase: Entcl_3802.
4-Hydroxybutanoic acid <=> Succinate semialdehyde. 4-Hydroxybutanoic acid + NAD+ <=> Succinate semialdehyde + NADH + H+ (R01644, EC 1.1.1.61). Catalysed by 4-hydroxybutyrate dehydrogenase / sulfolactaldehyde 3-reductase: Entcl_1241.
2-Methylprop-2-enoyl-CoA <=> (S)-3-Hydroxyisobutyryl-CoA. 2-Methylprop-2-enoyl-CoA + H2O <=> (S)-3-Hydroxyisobutyryl-CoA (R04224, EC 4.2.1.17). Catalysed by enoyl-CoA hydratase: Entcl_2417; 3-hydroxyacyl-CoA dehydrogenase / enoyl-CoA hydratase / 3-hydroxybutyryl-CoA epimerase: Entcl_1392; 3-hydroxyacyl-CoA dehydrogenase / enoyl-CoA hydratase / 3-hydroxybutyryl-CoA epimerase / enoyl-CoA isomerase: Entcl_4192.
(S)-Methylmalonate semialdehyde <=> Propanoyl-CoA. (S)-Methylmalonate semialdehyde + CoA + NAD+ <=> Propanoyl-CoA + CO2 + NADH + H+ (R00935, EC 1.2.1.27). Catalysed by malonate-semialdehyde dehydrogenase (acetylating) / methylmalonate-semialdehyde dehydrogenase: Entcl_1257.
(S)-Methylmalonate semialdehyde <=> Methylmalonate. (S)-Methylmalonate semialdehyde + NAD+ + H2O <=> Methylmalonate + NADH + H+ (R03869, EC 1.2.1.3). Catalysed by aldehyde dehydrogenase (NAD+): Entcl_0755.
(9Z,12Z,15Z)-Octadecatrienoic acid <=> Phosphatidylcholine. Phosphatidylcholine + H2O <=> 1-Acyl-sn-glycero-3-phosphocholine + (9Z,12Z,15Z)-Octadecatrienoic acid (R07859, EC 3.1.1.4). Catalysed by phospholipase A1/A2: Entcl_4216.
(9Z,12Z,15Z)-Octadecatrienoic acid <=> Phosphatidylcholine. Phosphatidylcholine + H2O <=> 2-Acyl-sn-glycero-3-phosphocholine + (9Z,12Z,15Z)-Octadecatrienoic acid (R07860, EC 3.1.1.32). Catalysed by phospholipase A1/A2: Entcl_4216.
D-Phenylalanine <=> Phenylpyruvate. D-Phenylalanine + H2O + Quinone <=> Phenylpyruvate + Ammonia + Hydroquinone (R01374, EC 1.4.5.1). Catalysed by D-amino-acid dehydrogenase: Entcl_1999.
Phenylacetic acid <=> Phenylacetaldehyde. Phenylacetaldehyde + NAD+ + H2O <=> Phenylacetic acid + NADH + H+ (R02536, EC 1.2.1.39). Catalysed by phenylacetaldehyde dehydrogenase: Entcl_2426.
L-Phenylalanine <=> N-Acetyl-L-phenylalanine. Acetyl-CoA + L-Phenylalanine <=> CoA + N-Acetyl-L-phenylalanine (R00693, EC 2.3.1.53). Catalysed by L-phenylalanine/L-methionine N-acetyltransferase: Entcl_0300.
L-Phenylalanine <=> 2-Phenylacetamide. L-Phenylalanine + Oxygen <=> 2-Phenylacetamide + CO2 (R00698, EC 1.11.1.21). Catalysed by catalase-peroxidase: Entcl_4301.
4-Hydroxyphenylacetaldehyde <=> 4-Hydroxyphenylacetate. 4-Hydroxyphenylacetaldehyde + NAD+ + H2O <=> 4-Hydroxyphenylacetate + NADH + H+ (R02695, EC 1.2.1.39). Catalysed by phenylacetaldehyde dehydrogenase: Entcl_2426.
4-Hydroxyphenylacetate <=> 3,4-Dihydroxyphenylacetate. 4-Hydroxyphenylacetate + Oxygen + NADH + H+ <=> 3,4-Dihydroxyphenylacetate + NAD+ + H2O (R02698, EC 1.14.14.9). Catalysed by 4-hydroxyphenylacetate 3-monooxygenase: Entcl_3805; flavin reductase (NADH): Entcl_3806.
Mandelonitrile <=> Prunasin. Prunasin + H2O <=> Mandelonitrile + D-Glucose (R02558, EC 3.2.1.21). Catalysed by beta-glucosidase: Entcl_1570.
Prunasin <=> Amygdalin. Prunasin + D-Glucose <=> Amygdalin + H2O (R02985, EC 3.2.1.21). Catalysed by beta-glucosidase: Entcl_1570.
Quercetin <=> Isoquercitrin. Isoquercitrin + H2O <=> Quercetin + beta-D-Glucose (R13065, EC 3.2.1.21). Catalysed by beta-glucosidase: Entcl_1570.
4-Coumaryl alcohol <=> p-Hydroxyphenyl lignin (R04007, EC 1.11.1.21). Catalysed by catalase-peroxidase: Entcl_4301.
Coniferyl alcohol <=> Guaiacyl lignin (R02596, EC 1.11.1.21). Catalysed by catalase-peroxidase: Entcl_4301.
Sinapyl alcohol <=> Syringyl lignin (R03919, EC 1.11.1.21). Catalysed by catalase-peroxidase: Entcl_4301.
Itaconate <=> Itaconyl-CoA. ATP + Itaconate + CoA <=> ADP + Orthophosphate + Itaconyl-CoA (R02404, EC 6.2.1.5). Catalysed by succinyl-CoA synthetase alpha subunit: Entcl_3098; succinyl-CoA synthetase beta subunit: Entcl_3099.
Glycerone phosphate <=> Methylglyoxal. Glycerone phosphate <=> Methylglyoxal + Orthophosphate (R01016, EC 4.2.3.3). Catalysed by methylglyoxal synthase: Entcl_2834.
2-Deoxy-5-keto-D-gluconic acid 6-phosphate <=> 2-Deoxy-5-keto-D-gluconic acid. 2-Deoxy-5-keto-D-gluconic acid + ATP <=> 2-Deoxy-5-keto-D-gluconic acid 6-phosphate + ADP (R05661, EC 2.7.1.92). Catalysed by 5-dehydro-2-deoxygluconokinase: Entcl_1264.
D-Ribulose 5-phosphate <=> D-Ribulose. ATP + D-Ribulose <=> ADP + D-Ribulose 5-phosphate (R01526, EC 2.7.1.16, 2.7.1.47). Catalysed by L-ribulokinase: Entcl_3662; D-ribulokinase: Entcl_1203.
GTP <=> GMP. GTP + H2O <=> GMP + Diphosphate (R00426, EC 3.6.1.9). Catalysed by nucleoside triphosphate diphosphatase: Entcl_0933.
GTP <=> Guanosine 3'-diphosphate 5'-triphosphate. ATP + GTP <=> AMP + Guanosine 3'-diphosphate 5'-triphosphate (R00429, EC 2.7.6.5). Catalysed by GTP pyrophosphokinase: Entcl_0932; GTP diphosphokinase / guanosine-3',5'-bis(diphosphate) 3'-diphosphatase: Entcl_0099.
Guanosine 3'-diphosphate 5'-triphosphate <=> Guanosine 3',5'-bis(diphosphate). Guanosine 3'-diphosphate 5'-triphosphate + H2O <=> Guanosine 3',5'-bis(diphosphate) + Orthophosphate (R03409, EC 3.6.1.11, 3.6.1.40). Catalysed by exopolyphosphatase / guanosine-5'-triphosphate,3'-diphosphate pyrophosphatase: Entcl_1270, Entcl_4249.
Guanosine 3',5'-bis(diphosphate) <=> GDP. Guanosine 3',5'-bis(diphosphate) + H2O <=> GDP + Diphosphate (R00336, EC 3.1.7.2). Catalysed by GTP diphosphokinase / guanosine-3',5'-bis(diphosphate) 3'-diphosphatase: Entcl_0099.
GDP <=> GTP. GTP + Pyruvate <=> GDP + Phosphoenolpyruvate (R00430, EC 2.7.1.40). Catalysed by pyruvate kinase: Entcl_1936, Entcl_2127.
GTP <=> 3',5'-Cyclic GMP. GTP <=> 3',5'-Cyclic GMP + Diphosphate (R00434, EC 4.6.1.1). Catalysed by adenylate cyclase, class 1: Entcl_4229.
GMP <=> Guanosine. ATP + Guanosine <=> ADP + GMP (R01228, EC 2.7.1.73). Catalysed by inosine kinase: Entcl_3314.
Guanine <=> GMP. GMP + Diphosphate <=> Guanine + 5-Phospho-alpha-D-ribose 1-diphosphate (R01229, EC 2.4.2.22, 2.4.2.8). Catalysed by hypoxanthine phosphoribosyltransferase: Entcl_3601; xanthine phosphoribosyltransferase: Entcl_3480.
Xanthine <=> Xanthosine 5'-phosphate. Xanthosine 5'-phosphate + Diphosphate <=> Xanthine + 5-Phospho-alpha-D-ribose 1-diphosphate (R02142, EC 2.4.2.22, 2.4.2.8). Catalysed by hypoxanthine phosphoribosyltransferase: Entcl_3601; xanthine phosphoribosyltransferase: Entcl_3480.
Xanthosine 5'-phosphate <=> Xanthosine. Xanthosine 5'-phosphate + H2O <=> Xanthosine + Orthophosphate (R02719, EC 3.1.3.5). Catalysed by 5'-nucleotidase: Entcl_3140; 5'/3'-nucleotidase: Entcl_0956; 5'-nucleotidase / UDP-sugar diphosphatase: Entcl_3311.
Xanthosine <=> Xanthine. Xanthosine + Orthophosphate <=> Xanthine + alpha-D-Ribose 1-phosphate (R02297, EC 2.4.2.1). Catalysed by purine-nucleoside phosphorylase: Entcl_3784; purine-nucleoside phosphorylase: Entcl_3748; purine/pyrimidine-nucleoside phosphorylase: Entcl_3425.
dGTP <=> dGMP. dGTP + H2O <=> dGMP + Diphosphate (R01855, EC 3.6.1.-). Catalysed by XTP/dITP diphosphohydrolase: Entcl_0801.
dGTP <=> Deoxyguanosine. dGTP + H2O <=> Deoxyguanosine + Triphosphate (R01856, EC 3.1.5.1). Catalysed by dGTPase: Entcl_3574.
Deoxyguanosine <=> dGMP. dGMP + H2O <=> Deoxyguanosine + Orthophosphate (R01968, EC 3.1.3.5, 3.1.3.89). Catalysed by 5'-nucleotidase: Entcl_3140; 5'/3'-nucleotidase: Entcl_0956; 5'-deoxynucleotidase: Entcl_1438; 5'-nucleotidase / UDP-sugar diphosphatase: Entcl_3311.
Deoxyguanosine <=> Guanine. Deoxyguanosine + Orthophosphate <=> Guanine + 2-Deoxy-D-ribose 1-phosphate (R01969, EC 2.4.2.1). Catalysed by purine-nucleoside phosphorylase: Entcl_3784; purine-nucleoside phosphorylase: Entcl_3748.
GTP <=> dGTP. GTP + Formate <=> dGTP + CO2 + H2O (R11633, EC 1.1.98.6). Catalysed by ribonucleoside-triphosphate reductase (formate): Entcl_3917.
Dihydrofolate <=> Folate. Dihydrofolate + NAD+ <=> Folate + NADH + H+ (R02235, EC 1.5.1.3). Catalysed by dihydrofolate reductase: Entcl_3675.
Folate <=> Tetrahydrofolate. Tetrahydrofolate + 2 NAD+ <=> Folate + 2 NADH + 2 H+ (R00937, EC 1.5.1.3). Catalysed by dihydrofolate reductase: Entcl_3675.
Tetrahydrofolate <=> 10-Formyltetrahydrofolate. 10-Formyltetrahydrofolate + H2O <=> Formate + Tetrahydrofolate (R00944, EC 3.5.1.10). Catalysed by formyltetrahydrofolate deformylase: Entcl_2065.
Folinic acid <=> 5,10-Methenyltetrahydrofolate. ATP + Folinic acid + H+ <=> ADP + Orthophosphate + 5,10-Methenyltetrahydrofolate (R02301, EC 6.3.3.2). Catalysed by 5-formyltetrahydrofolate cyclo-ligase: Entcl_0841.
Tetrahydrofolate <=> 10-Formyltetrahydrofolate. L-Methionyl-tRNA + 10-Formyltetrahydrofolate <=> Tetrahydrofolate + N-Formylmethionyl-tRNA (R03940, EC 2.1.2.9). Catalysed by methionyl-tRNA formyltransferase: Entcl_0427.
Tetrahydrofolate <=> 5,10-Methenyltetrahydrofolate. 5'-Phosphoribosylglycinamide + 5,10-Methenyltetrahydrofolate + H2O <=> 5'-Phosphoribosyl-N-formylglycinamide + Tetrahydrofolate (R04326, EC 2.1.2.2). Catalysed by phosphoribosylglycinamide formyltransferase 1: Entcl_1272.
Folate <=> Tetrahydrofolate. Tetrahydrofolate + 2 NADP+ <=> Folate + 2 NADPH + 2 H+ (R00940, EC 1.5.1.3). Catalysed by dihydrofolate reductase: Entcl_3675.
Dihydrofolate <=> Folate. Dihydrofolate + NADP+ <=> Folate + NADPH + H+ (R02236, EC 1.5.1.3). Catalysed by dihydrofolate reductase: Entcl_3675.
Thiosulfate <=> Sulfite. Thiosulfate + Cyanide ion <=> Sulfite + Thiocyanate (R01931, EC 2.8.1.1). Catalysed by thiosulfate/3-mercaptopyruvate sulfurtransferase: Entcl_1228; thiosulfate sulfurtransferase: Entcl_0314.
